Cardiolipin Biosynthesis CL(18:4(6Z,9Z,12Z,15Z)/18:2(9Z,12Z)/22:5(4Z,7Z,10Z,13Z,16Z)/20:4(5Z,8Z,11Z,14Z)) (SMP0219989)

Organism: Homo sapiens
Category: Metabolite Pathway / Metabolic

Reactions among these elements:
1. Dihydroxyacetone phosphate + NADH => Glycerol 3-phosphate + NAD; catalysed by Glycerol-3-phosphate dehydrogenase [NAD(+)], cytoplasmic (GPD1)
2. Stearidonoyl-CoA + Glycerol 3-phosphate => Coenzyme A + LysoPA(18:4(6Z,9Z,12Z,15Z)/0:0); catalysed by Glycerol-3-phosphate acyltransferase (GPAM)

Proteins:
Glycerol-3-phosphate dehydrogenase [NAD(+)], cytoplasmic (GPD1, P21695); 1-Acyl-sn-glycerol-3-phosphate acyltransferase epsilon (AGPAT5, Q9NUQ2); Phosphatidate cytidylyltransferase 2 (CDS2, O95674); CDP-diacylglycerol--glycerol-3-phosphate 3-phosphatidyltransferase, mitochondrial (PGS1, Q32NB8); Phosphatidylglycerophosphatase and protein-tyrosine phosphatase 1 (PTPMT1, Q8WUK0); Cardiolipin synthase (CRLS1, Q9UJA2); Glycerol-3-phosphate acyltransferase

Genes in the diagram:
GPAM

Metabolites:
CDP-DG(22:5(4Z,7Z,10Z,13Z,16Z)/20:4(5Z,8Z,11Z,14Z)); Coenzyme A; Cytidine monophosphate; Cytidine triphosphate; Dihydroxyacetone phosphate; Glycerol 3-phosphate; Hydrogen Ion; Linoleoyl-CoA; LysoPA(18:4(6Z,9Z,12Z,15Z)/0:0); NAD; NADH; PA(18:4(6Z,9Z,12Z,15Z)/18:2(9Z,12Z)); PG(16:0/16:0); Phosphate; Pyrophosphate; Stearidonoyl-CoA; Water

Description:
Cardiolipin (CL) is an important component of the inner mitochondrial membrane where it constitutes about 20% of the total lipid composition. It is essential for the optimal function of numerous enzymes that are involved in mitochondrial energy metabolism (Wikipedia). Cardiolipin biosynthesis occurs mainly in the mitochondria, but there also exists an alternative synthesis route for CDP-diacylglycerol that takes place in the endoplasmic reticulum. This second route may supplement this pathway. All membrane-localized enzymes are coloured dark green in the image. First, dihydroxyacetone phosphate (or glycerone phosphate) from glycolysis is used by the cytosolic enzyme glycerol-3-phosphate dehydrogenase [NAD(+)] to synthesize sn-glycerol 3-phosphate. Second, the mitochondrial outer membrane enzyme glycerol-3-phosphate acyltransferase esterifies an acyl-group to the sn-1 position of sn-glycerol 3-phosphate to form 1-acyl-sn-glycerol 3-phosphate (lysophosphatidic acid or LPA). Third, the enzyme 1-acyl-sn-glycerol-3-phosphate acyltransferase converts LPA into phosphatidic acid (PA or 1,2-diacyl-sn-glycerol 3-phosphate) by esterifying an acyl-group to the sn-2 position of the glycerol backbone. PA is then transferred to the inner mitochondrial membrane to continue cardiolipin synthesis. Fourth, magnesium-dependent phosphatidate cytidylyltransferase catalyzes the conversion of PA into CDP-diacylglycerol. Fifth, CDP-diacylglycerol--glycerol-3-phosphate 3-phosphatidyltransferase synthesizes phosphatidylglycerophosphate (PGP). Sixth, phosphatidylglycerophosphatase and protein-tyrosine phosphatase dephosphorylates PGP to form phosphatidylglycerol (PG). Last, cardiolipin synthase catalyzes the synthesis of cardiolipin by transferring a phosphatidyl group from a second CDP-diacylglycerol to PG. It requires a divalent metal cation cofactor.

References:
PMID 16678169, PMID 21173190, PMID 22409430, PMID 18238778, PMID 24549054, PMID 7772607, PMID 14702039, PMID 17974005